16bestgem Ectocarpus sp6 SP: flavonoid di-C-glucosylation
Organism: Ectocarpus
4 reactions and 10 genes.

- 4-coumarate + CoA + ATP => (E)-4-coumaroyl-CoA + AMP + diphosphate in the cytosol. 4-Coumarate:CoA ligase (AMP-forming), encoded by Ecto_sp6_S_contig15_4190_1 and Ecto_sp6_S_contig51_13662_1.
- 3 H+ + 3 malonyl-CoA + (E)-4-coumaroyl-CoA => naringenin chalcone + 3 CO2 + 4 CoA in the cytosol. rxn01178, encoded by (Ecto_sp6_S_contig37_10693_1) or (Ecto_sp6_S_contig26_7995_1) or (Ecto_sp6_S_contig15_4059_1) or (Ecto_sp6_S_contig15_4059_1 and Ecto_sp6_S_contig26_7995_1 and Ecto_sp6_S_contig37_10693_1).
- naringenin chalcone => (2S)-naringenin in the cytosol. Naringenin chalcone isomerase, encoded by (Ecto_sp6_S_contig33_9971_1) or (Ecto_sp6_S_contig33_9973_1) or (Ecto_sp6_S_contig172_5015_1) or (Ecto_sp6_S_contig31_9422_1) or (Ecto_sp6_S_contig33_9972_1) or (Ecto_sp6_S_contig33_9973_1 and Ecto_sp6_S_contig33_9972_1).
- dihydro-4-coumaroyl-CoA + 3 malonyl-CoA + 3 H+ => phloretin + 4 CoA + 3 CO2 in the cytosol. RXN-11468, encoded by (Ecto_sp6_S_contig37_10693_1) or (Ecto_sp6_S_contig15_4059_1) or (Ecto_sp6_S_contig26_7995_1) or (Ecto_sp6_S_contig15_4059_1 and Ecto_sp6_S_contig26_7995_1 and Ecto_sp6_S_contig37_10693_1).

Genes: Ecto_sp6_S_contig15_4190_1, Ecto_sp6_S_contig51_13662_1, Ecto_sp6_S_contig33_9971_1, Ecto_sp6_S_contig33_9973_1, Ecto_sp6_S_contig172_5015_1, Ecto_sp6_S_contig31_9422_1, Ecto_sp6_S_contig33_9972_1, Ecto_sp6_S_contig37_10693_1, Ecto_sp6_S_contig26_7995_1, Ecto_sp6_S_contig15_4059_1